Entner-Doudoroff pathway III (semi-phosphorylative) in an organism or community that the file does not name
Subsystem of MAG9 (Sahak212/metabolic_models), a genome-scale metabolic model of an organism or community that the file does not name. It holds 13 reactions and 8 genes.

- 2-Phospho-D-glycerate ⇌ H2O + Phosphoenolpyruvate in the cytosol. 2-phospho-D-glycerate hydro-lyase (phosphoenolpyruvate-forming) (EC 4.2.1.11), encoded by contig_201_pilon_pilon_211132_212382 or contig_422_pilon_pilon_76864_78099. KEGG R00658; MetaNetX MNXR97932.
- H+ + ADP + Phosphoenolpyruvate → Pyruvate + ATP in the cytosol. ATP:pyruvate 2-O-phosphotransferase (EC 2.7.1.40), encoded by contig_201_pilon_pilon_358197_359945 or contig_422_pilon_pilon_75259_73529. KEGG R00200; MetaNetX MNXR103371.
- (2R)-2-hydroxy-4-oxopentanedioate ⇌ Pyruvate + Glyoxalate in the cytosol. D-4-Hydroxy-2-oxoglutarate glyoxylate-lyase (EC 4.1.1.112, 4.1.1.3, 7.2.4.2), encoded by contig_147_pilon_pilon_64940_66154 and contig_201_pilon_pilon_965666_964353.
- H+ + Phosphoenolpyruvate + GDP → Pyruvate + GTP in the cytosol. GTP:pyruvate 2-O-phosphotransferase (EC 2.7.1.40), encoded by contig_201_pilon_pilon_358197_359945 or contig_422_pilon_pilon_75259_73529. KEGG R00430; MetaNetX MNXR100460.
- H+ + Phosphoenolpyruvate + CDP → Pyruvate + CTP in the cytosol. CTP:pyruvate 2-O-phosphotransferase (EC 2.7.1.40), encoded by contig_201_pilon_pilon_358197_359945 or contig_422_pilon_pilon_75259_73529. KEGG R00572; MetaNetX MNXR103373.
- H+ + UDP + Phosphoenolpyruvate → Pyruvate + UTP in the cytosol. UTP:pyruvate 2-O-phosphotransferase (EC 2.7.1.40), encoded by contig_201_pilon_pilon_358197_359945 or contig_422_pilon_pilon_75259_73529. KEGG R00659; MetaNetX MNXR103372.
- H+ + Phosphoenolpyruvate + IDP → Pyruvate + ITP in the cytosol. ITP:pyruvate 2-O-phosphotransferase (EC 2.7.1.40), encoded by contig_201_pilon_pilon_358197_359945 or contig_422_pilon_pilon_75259_73529. KEGG R00724; MetaNetX MNXR103374.
- H+ + Phosphoenolpyruvate + dADP → Pyruvate + dATP in the cytosol. dATP:pyruvate 2-O-phosphotransferase (EC 2.7.1.40), encoded by contig_201_pilon_pilon_358197_359945 or contig_422_pilon_pilon_75259_73529. KEGG R01138; MetaNetX MNXR97145.
- H+ + Phosphoenolpyruvate + dGDP → Pyruvate + dGTP in the cytosol. dGTP:pyruvate 2-O-phosphotransferase (EC 2.7.1.40), encoded by contig_201_pilon_pilon_358197_359945 or contig_422_pilon_pilon_75259_73529. KEGG R01858; MetaNetX MNXR95613.
- H+ + Phosphoenolpyruvate + NDP → Pyruvate + NTP in the cytosol. NTP:pyruvate O2-phosphotransferase (EC 2.7.1.40), encoded by contig_201_pilon_pilon_358197_359945 or contig_422_pilon_pilon_75259_73529. KEGG R02320; MetaNetX MNXR107441.
- 2-Phospho-D-glycerate ⇌ 3-Phosphoglycerate in the cytosol. 2-Phospho-D-glycerate 2,3-phosphomutase (EC 5.4.2.12), encoded by contig_201_pilon_pilon_209530_211056. KEGG R01518; MetaNetX MNXR102547.
- GLCN → H2O + 2-keto-3-deoxygluconate in the cytosol. D-gluconate hydro-lyase (2-dehydro-3-deoxy-D-gluconate-forming) (EC 4.2.1.140, 4.2.1.39), encoded by contig_422_pilon_pilon_127445_129121. MetaNetX MNXR107047.
- 3-Phospho-D-erythronate ⇌ H2O + Phosphoenol-4-deoxy-3-tetrulosonate in the cytosol. 3-Phospho-D-erythronate hydro-lyase (EC 4.2.1.11), encoded by contig_201_pilon_pilon_211132_212382 or contig_422_pilon_pilon_76864_78099. KEGG R04206; MetaNetX MNXR108733.

Genes: contig_201_pilon_pilon_358197_359945, contig_422_pilon_pilon_75259_73529, contig_201_pilon_pilon_211132_212382, contig_422_pilon_pilon_76864_78099, contig_201_pilon_pilon_209530_211056, contig_422_pilon_pilon_127445_129121, contig_147_pilon_pilon_64940_66154, contig_201_pilon_pilon_965666_964353